sucrose degradation III (sucrose invertase) in an organism or community that the file does not name
Subsystem of Generated by homology with MetaCyc database (JunGeng/Microbiota-D3), a genome-scale metabolic model of an organism or community that the file does not name. It holds 3 reactions and 5 genes.

1. glucokinase;alpha-D-glucopyranose 6-kinase;ATP:D-glucose 6-phosphotransferase;hexokinase (GLUCOKIN-RXN), EC 2.7.1.1, 2.7.1.2
   ATP + D-Glucose → ADP + D-glucose-6-phosphate + H+  (system)
   Genes: YP_007822653.1 or YP_007823101.1 or YP_007824184.1

2. phosphohexose isomerase;phosphoglucose isomerase;glucose-6-phosphate isomerase;Glucose-6-phosphate isomerase;glucose 6-phosphate isomerase (PGLUCISOM-RXN), EC 5.3.1.9
   D-glucose-6-phosphate ⇌ beta-D-fructofuranose 6-phosphate  (system)
   Genes: YP_007823092.1

3. fructokinase;ATP:D-fructose 6-phosphotransferase;manno(fructo)kinase (FRUCTOKINASE-RXN), EC 2.7.1.4
   ATP + beta-D-fructofuranose → ADP + beta-D-fructofuranose 6-phosphate + H+  (system)
   Genes: YP_007822665.1